One subsystem of AGORA 1.03 Enterococcus phoeniculicola ATCC BAA-412, a genome-scale metabolic model of Enterococcus phoeniculicola ATCC BAA-412: 20 reactions and 21 genes.

1. Meso-diaminopimelate D-dehydrogenase
   meso-2,6-Diaminoheptanedioate + H2O + NADP+ ⇌ H+ + L-2-Amino-6-oxopimelate + NADPH + Ammonium  (cytosol)
   Genes: g.30366.CDS.1841

2. dihydrofolate synthase, EC 6.3.2.12, 6.3.2.17
   ATP + Dihydropteroate + L-glutamate(1-) → ADP + 7,8-Dihydrofolate + H+ + phosphate  (cytosol)
   Genes: 1158610.3.peg.284

3. dihydrofolate reductase
   7,8-Dihydrofolate + NADP+ ⇌ Folate + NADPH  (cytosol)
   Genes: g.30366.CDS.3033 or g.30366.CDS.1311 or g.30366.CDS.1813

4. Dihydrofolate Reductase, EC 1.5.1.3
   7,8-Dihydrofolate + H+ + NADPH ⇌ NADP+ + 5,6,7,8-Tetrahydrofolate  (cytosol)
   Genes: 1158610.3.peg.2029 or 1158610.3.peg.2373 or 1158610.3.peg.592

5. Folylpolyglutamate Synthetase
   ATP + 4 L-glutamate(1-) + 5,6,7,8-Tetrahydrofolate → pentaglutamyl folate (THF) + ADP + 3 H2O + H+ + phosphate  (cytosol)
   Genes: 1158610.3.peg.284

6. TetrahydrofolateL-glutamate gamma-ligase (ADP-forming), EC 6.3.2.17
   ATP + L-glutamate(1-) + 5,6,7,8-Tetrahydrofolate → ADP + H+ + phosphate + Tetrahydrofolyl-[Glu](2)  (cytosol)
   Genes: g.30366.CDS.2197 and g.30366.CDS.2197

7. Formate-Tetrahydrofolate Ligase
   ATP + Formate + 5,6,7,8-Tetrahydrofolate → 10-Formyltetrahydrofolate + ADP + phosphate  (cytosol)
   Genes: g.30366.CDS.1 or g.30366.CDS.1915

8. Folylpolyglutamate Synthetase (10Fthf)
   10-Formyltetrahydrofolate + ATP + 4 L-glutamate(1-) → 10-formyltetrahydrofolate-[Glu](5) + ADP + 3 H2O + H+ + phosphate  (cytosol)
   Genes: g.30366.CDS.2197 and g.30366.CDS.2197

9. Methenyltetrahydrofolate Cyclohydrolase, EC 1.5.1.15, 3.5.4.9
   H2O + 5,10-Methenyltetrahydrofolate ⇌ 10-Formyltetrahydrofolate + H+  (cytosol)
   Genes: (g.30366.CDS.1 or g.30366.CDS.1915) or (g.30366.CDS.3548 and g.30366.CDS.3548)

10. Glutamate formiminotransferase (EC 2.1.2.5) @ Glutamate formyltransferase
   5-Formiminotetrahydrofolate + L-glutamate(1-) ⇌ N-Formimidoyl-L-glutamate + H+ + 5,6,7,8-Tetrahydrofolate  (cytosol)
   Genes: (g.30366.CDS.2359 or g.30366.CDS.366) or g.30366.CDS.3447

11. Glycine Cleavage System, EC 1.4.4.2, 1.8.1.4, 2.1.2.10
   Glycine + NAD+ + 5,6,7,8-Tetrahydrofolate → CO2 + 5,10-Methylenetetrahydrofolate + NADH + Ammonium  (cytosol)
   Genes: g.30366.CDS.1917

12. methylenetetrahydrofolate reductase NADPH2
   5-Methyltetrahydrofolate + NADP+ ⇌ 2 H+ + 5,10-Methylenetetrahydrofolate + NADPH  (cytosol)
   Genes: unknown gene

13. Methylenetetrahydrofolate Dehydrogenase (NADP), EC 1.5.1.5
   5,10-Methylenetetrahydrofolate + NADP+ ⇌ 5,10-Methenyltetrahydrofolate + NADPH  (cytosol)
   Genes: g.30366.CDS.3548 and g.30366.CDS.3548

14. aminomethyltransferase
   5-formyltetrahydrofolate(2-) + H+ ⇌ H2O + 5,10-Methenyltetrahydrofolate  (cytosol)
   Genes: g.30366.CDS.1917

15. Formiminotetrahydrofolate Cyclodeaminase (Ec 4.3.1.4)
   5-Formiminotetrahydrofolate + 2 H+ ⇌ 5,10-Methenyltetrahydrofolate + Ammonium  (cytosol)
   Genes: g.30366.CDS.2648 or g.30366.CDS.113

16. 5-Formethyltetrahydrofolate Cyclo-Ligase, EC 6.3.3.2
   5-formyltetrahydrofolate(2-) + ATP → ADP + 5,10-Methenyltetrahydrofolate + phosphate  (cytosol)
   Genes: g.30366.CDS.3283

17. GTP 7, 8-8, 9-Dihydrolase, EC 3.5.4.16
   GTP + H2O → Formamidopyrimidine nucleoside triphosphate  (cytosol)
   Genes: g.30366.CDS.2126 or g.30366.CDS.2471

18. Formamidopyrimidine Nucleoside Triphosphate 7, 8-8, 9-Dihydrolase, EC 3.5.4.16
   Formamidopyrimidine nucleoside triphosphate + H2O → 2,5-Diaminopyrimidine nucleoside triphosphate + Formate + H+  (cytosol)
   Genes: g.30366.CDS.2126 or g.30366.CDS.2471

19. GTP 7, 8-8, 9-Dihydrolase, EC 3.5.4.16
   2,5-Diaminopyrimidine nucleoside triphosphate → 2,5-Diamino-6-(5-triphosphoryl-3,4-trihydroxy-2-oxopentyl)- amino-4-oxopyrimidine  (cytosol)
   Genes: g.30366.CDS.2471 or g.30366.CDS.2126

20. 2-Amino-4-Hydroxy-6- (Erythro-1, 2, 3-Trihydroxypropyl) Dihydropteridine Triphosphate 7, 8-8, 9-Dihydrolase, EC 3.5.4.16
   7,8-dihydroneopterin 3-triphosphate(4-) + H2O → 2,5-Diamino-6-(5-triphosphoryl-3,4-trihydroxy-2-oxopentyl)- amino-4-oxopyrimidine  (cytosol)
   Genes: g.30366.CDS.2126 or g.30366.CDS.2471

Subsystem: Folate metabolism